A KEGG organism pathway
Organism: Desulfofundulus kuznetsovii (Prokaryotes > Bacteria > Clostridia > Desulfofundulus)
Projected from a reference pathway through KEGG orthologs, so not all of it need apply to this organism.

Reaction sequence 1:
1) Pyruvate => (S)-2-Acetolactate. (S)-2-Acetolactate + CO2 <=> 2 Pyruvate (R00226, EC 2.2.1.6). Catalysed by acetolactate synthase I/II/III large subunit: Desku_2889, Desku_2892; acetolactate synthase I/III small subunit: Desku_0537, Desku_2891.
2) (S)-2-Acetolactate <=> 3-Hydroxy-3-methyl-2-oxobutanoic acid (R05071, EC 1.1.1.86). Catalysed by ketol-acid reductoisomerase: Desku_2890.
3) 3-Hydroxy-3-methyl-2-oxobutanoic acid => (R)-2,3-Dihydroxy-3-methylbutanoate. (R)-2,3-Dihydroxy-3-methylbutanoate + NADP+ <=> 3-Hydroxy-3-methyl-2-oxobutanoic acid + NADPH + H+ (R04440, EC 1.1.1.86). Catalysed by ketol-acid reductoisomerase: Desku_2890.
Alternative to steps 2-3: (S)-2-Acetolactate => (R)-2,3-Dihydroxy-3-methylbutanoate. (R)-2,3-Dihydroxy-3-methylbutanoate + NADP+ <=> (S)-2-Acetolactate + NADPH + H+ (R04439, EC 1.1.1.86). Catalysed by ketol-acid reductoisomerase: Desku_2890.
4) (R)-2,3-Dihydroxy-3-methylbutanoate => 3-Methyl-2-oxobutanoic acid. (R)-2,3-Dihydroxy-3-methylbutanoate <=> 3-Methyl-2-oxobutanoic acid + H2O (R04441, EC 4.2.1.9). Catalysed by dihydroxy-acid dehydratase: Desku_2893.
5) 3-Methyl-2-oxobutanoic acid <=> L-Valine. L-Valine + 2-Oxoglutarate <=> 3-Methyl-2-oxobutanoic acid + L-Glutamate (R01214, EC 2.6.1.42). Catalysed by branched-chain amino acid aminotransferase: Desku_2269, Desku_2894.
6) New starting compound: 2-Oxobutanoate => (S)-2-Aceto-2-hydroxybutanoate. Pyruvate + 2-Oxobutanoate <=> (S)-2-Aceto-2-hydroxybutanoate + CO2 (R08648, EC 2.2.1.6). Catalysed by acetolactate synthase I/II/III large subunit: Desku_2889, Desku_2892; acetolactate synthase I/III small subunit: Desku_0537, Desku_2891.
7) (S)-2-Aceto-2-hydroxybutanoate <=> (R)-3-Hydroxy-3-methyl-2-oxopentanoate (R05069, EC 1.1.1.86). Catalysed by ketol-acid reductoisomerase: Desku_2890.
8) (R)-3-Hydroxy-3-methyl-2-oxopentanoate => (R)-2,3-Dihydroxy-3-methylpentanoate. (R)-2,3-Dihydroxy-3-methylpentanoate + NADP+ <=> (R)-3-Hydroxy-3-methyl-2-oxopentanoate + NADPH + H+ (R05068, EC 1.1.1.86). Catalysed by ketol-acid reductoisomerase: Desku_2890.
9) (R)-2,3-Dihydroxy-3-methylpentanoate => (S)-3-Methyl-2-oxopentanoic acid. (R)-2,3-Dihydroxy-3-methylpentanoate <=> (S)-3-Methyl-2-oxopentanoic acid + H2O (R05070, EC 4.2.1.9). Catalysed by dihydroxy-acid dehydratase: Desku_2893.
10) (S)-3-Methyl-2-oxopentanoic acid <=> L-Isoleucine. L-Isoleucine + 2-Oxoglutarate <=> (S)-3-Methyl-2-oxopentanoic acid + L-Glutamate (R02199, EC 2.6.1.42). Catalysed by branched-chain amino acid aminotransferase: Desku_2269, Desku_2894.

Reaction sequence 2:
1) L-Glutamate => N-Acetyl-L-glutamate. Acetyl-CoA + L-Glutamate <=> CoA + N-Acetyl-L-glutamate (R00259, EC 2.3.1.1). Catalysed by amino-acid N-acetyltransferase: Desku_1532; glutamate N-acetyltransferase / amino-acid N-acetyltransferase: Desku_0346.
2) N-Acetyl-L-glutamate => N-Acetyl-L-glutamate 5-phosphate. ATP + N-Acetyl-L-glutamate <=> ADP + N-Acetyl-L-glutamate 5-phosphate (R02649, EC 2.7.2.8). Catalysed by acetylglutamate kinase: Desku_0347.
3) N-Acetyl-L-glutamate 5-phosphate => N-Acetyl-L-glutamate 5-semialdehyde. N-Acetyl-L-glutamate 5-semialdehyde + Orthophosphate + NADP+ <=> N-Acetyl-L-glutamate 5-phosphate + NADPH + H+ (R03443, EC 1.2.1.38). Catalysed by N-acetyl-gamma-glutamyl-phosphate reductase: Desku_0345.
4) N-Acetyl-L-glutamate 5-semialdehyde => N-Acetylornithine. N-Acetylornithine + 2-Oxoglutarate <=> N-Acetyl-L-glutamate 5-semialdehyde + L-Glutamate (R02283, EC 2.6.1.11). Catalysed by acetylornithine/N-succinyldiaminopimelate aminotransferase: Desku_0348.
5) N-Acetylornithine => L-Ornithine. N-Acetylornithine + L-Glutamate <=> L-Ornithine + N-Acetyl-L-glutamate (R02282, EC 2.3.1.35). Catalysed by glutamate N-acetyltransferase / amino-acid N-acetyltransferase: Desku_0346.

Reaction sequence 3:
1) 3-Methyl-2-oxobutanoic acid + Acetyl-CoA => alpha-Isopropylmalate. alpha-Isopropylmalate + CoA <=> Acetyl-CoA + 3-Methyl-2-oxobutanoic acid + H2O (R01213, EC 2.3.3.13). Catalysed by 2-isopropylmalate synthase: Desku_2884, Desku_2888.
2) alpha-Isopropylmalate => (2R,3S)-3-Isopropylmalate. alpha-Isopropylmalate <=> 2-Isopropylmaleate + H2O (R03968, EC 4.2.1.33). Catalysed by 3-isopropylmalate/(R)-2-methylmalate dehydratase large subunit: Desku_1674, Desku_2887; 3-isopropylmalate/(R)-2-methylmalate dehydratase small subunit: Desku_1673, Desku_2886. Then: (2R,3S)-3-Isopropylmalate <=> 2-Isopropylmaleate + H2O (R04001, EC 4.2.1.33). Catalysed by 3-isopropylmalate/(R)-2-methylmalate dehydratase large subunit: Desku_1674, Desku_2887; 3-isopropylmalate/(R)-2-methylmalate dehydratase small subunit: Desku_1673, Desku_2886.
3) (2R,3S)-3-Isopropylmalate => 4-Methyl-2-oxopentanoate. (2R,3S)-3-Isopropylmalate + NAD+ <=> (2S)-2-Isopropyl-3-oxosuccinate + NADH + H+ (R04426, EC 1.1.1.85). Catalysed by 3-isopropylmalate dehydrogenase: Desku_2885. Then: 4-Methyl-2-oxopentanoate + CO2 <=> (2S)-2-Isopropyl-3-oxosuccinate (R01652). Non-enzymatic.

Reaction sequence 4 (genes listed for only part of it):
1) Pyruvate => (R)-2-Methylmalate. Reaction R07399. No gene is listed for this step.
2) (R)-2-Methylmalate => 2-Methylmaleate. (R)-2-Methylmalate <=> 2-Methylmaleate + H2O (R03896, EC 4.2.1.35). Catalysed by 3-isopropylmalate/(R)-2-methylmalate dehydratase large subunit: Desku_1674, Desku_2887; 3-isopropylmalate/(R)-2-methylmalate dehydratase small subunit: Desku_1673, Desku_2886.
3) 2-Methylmaleate => D-erythro-3-Methylmalate. 2-Methylmaleate + H2O <=> D-erythro-3-Methylmalate (R03898, EC 4.2.1.35). Catalysed by 3-isopropylmalate/(R)-2-methylmalate dehydratase large subunit: Desku_1674, Desku_2887; 3-isopropylmalate/(R)-2-methylmalate dehydratase small subunit: Desku_1673, Desku_2886.
4) D-erythro-3-Methylmalate => 2-Oxobutanoate. 2-Oxobutanoate + CO2 + NADH + H+ <=> D-erythro-3-Methylmalate + NAD+ (R00994, EC 1.1.1.85). Catalysed by 3-isopropylmalate dehydrogenase: Desku_2885.

Further reactions:
Isocitrate => 2-Oxoglutarate. Isocitrate + NAD+ <=> 2-Oxoglutarate + CO2 + NADH + H+ (R00709, EC 1.1.1.41). Catalysed by isocitrate dehydrogenase (NAD+): Desku_1672, Desku_3123.
L-Aspartate => 4-Phospho-L-aspartate. ATP + L-Aspartate <=> ADP + 4-Phospho-L-aspartate (R00480, EC 2.7.2.4). Catalysed by aspartate kinase: Desku_2525.
4-Phospho-L-aspartate => L-Aspartate 4-semialdehyde. L-Aspartate 4-semialdehyde + Orthophosphate + NADP+ <=> 4-Phospho-L-aspartate + NADPH + H+ (R02291, EC 1.2.1.11). Catalysed by aspartate-semialdehyde dehydrogenase: Desku_2526.
Links 2-Oxoglutarate + L-Phenylalanine and L-Glutamate + Phenylpyruvate. L-Phenylalanine + 2-Oxoglutarate <=> Phenylpyruvate + L-Glutamate (R00694, EC 2.6.1.1). Catalysed by aspartate aminotransferase: Desku_1302; aspartate aminotransferase: Desku_1268.
Links 2-Oxoglutarate + L-Tyrosine and L-Glutamate + 3-(4-Hydroxyphenyl)pyruvate. L-Tyrosine + 2-Oxoglutarate <=> 3-(4-Hydroxyphenyl)pyruvate + L-Glutamate (R00734, EC 2.6.1.1). Catalysed by aspartate aminotransferase: Desku_1302; aspartate aminotransferase: Desku_1268.
2-Oxoglutarate => Succinyl-CoA. 2 Reduced ferredoxin + Succinyl-CoA + CO2 + 2 H+ <=> 2 Oxidized ferredoxin + 2-Oxoglutarate + CoA (R01197, EC 1.2.7.11, 1.2.7.3). Catalysed by 2-oxoglutarate/2-oxoacid ferredoxin oxidoreductase subunit alpha: Desku_0030, Desku_1913, Desku_3132; 2-oxoglutarate/2-oxoacid ferredoxin oxidoreductase subunit beta: Desku_0031, Desku_1531, Desku_1912, Desku_3131; 2-oxoglutarate ferredoxin oxidoreductase subunit delta: Desku_0033, Desku_1914, Desku_3133; 2-oxoglutarate ferredoxin oxidoreductase subunit gamma: Desku_0032, Desku_1911, Desku_3130.
Pyruvate => Acetyl-CoA. 2 Reduced ferredoxin + Acetyl-CoA + CO2 + 2 H+ <=> 2 Oxidized ferredoxin + Pyruvate + CoA (R01196, EC 1.2.7.11). Catalysed by 2-oxoglutarate/2-oxoacid ferredoxin oxidoreductase subunit alpha: Desku_0030, Desku_1913, Desku_3132; 2-oxoglutarate/2-oxoacid ferredoxin oxidoreductase subunit beta: Desku_0031, Desku_1531, Desku_1912, Desku_3131.
2-Oxobutanoate <=> (S)-2-Aminobutanoate. (S)-2-Aminobutanoate + 2-Oxoglutarate <=> 2-Oxobutanoate + L-Glutamate (R10991, EC 2.6.1.42). Catalysed by branched-chain amino acid aminotransferase: Desku_2269, Desku_2894.
Oxaloacetate <=> L-Aspartate. L-Aspartate + 2-Oxoglutarate <=> Oxaloacetate + L-Glutamate (R00355, EC 2.6.1.1). Catalysed by aspartate aminotransferase: Desku_1302; aspartate aminotransferase: Desku_1268.
alpha-Isopropylmalate => (2R,3S)-3-Isopropylmalate. (2R,3S)-3-Isopropylmalate <=> alpha-Isopropylmalate (R10170, EC 4.2.1.33). Catalysed by 3-isopropylmalate/(R)-2-methylmalate dehydratase large subunit: Desku_1674, Desku_2887; 3-isopropylmalate/(R)-2-methylmalate dehydratase small subunit: Desku_1673, Desku_2886.
(2R,3S)-3-Isopropylmalate => 4-Methyl-2-oxopentanoate. (2R,3S)-3-Isopropylmalate + NAD+ <=> 4-Methyl-2-oxopentanoate + CO2 + NADH + H+ (R10052, EC 1.1.1.85). Catalysed by 3-isopropylmalate dehydrogenase: Desku_2885.
4-Methyl-2-oxopentanoate <=> L-Leucine. L-Leucine + 2-Oxoglutarate <=> 4-Methyl-2-oxopentanoate + L-Glutamate (R01090, EC 2.6.1.42). Catalysed by branched-chain amino acid aminotransferase: Desku_2269, Desku_2894.
2-(2'-Methylthio)ethylmalic acid <=> 3-(2'-Methylthio)ethylmalic acid (R08620, EC 4.2.1.170). Catalysed by 3-isopropylmalate/(R)-2-methylmalate dehydratase large subunit: Desku_1674, Desku_2887.
Links 2-Oxo-5-methylthiopentanoic acid and Homomethionine. 2-Oxo-5-methylthiopentanoic acid + L-Amino acid <=> Homomethionine + 2-Oxo acid (R08622, EC 2.6.1.-). Catalysed by branched-chain amino acid aminotransferase: Desku_2269, Desku_2894.
2-(3'-Methylthio)propylmalic acid <=> 3-(3'-Methylthio)propylmalic acid (R08624, EC 4.2.1.170). Catalysed by 3-isopropylmalate/(R)-2-methylmalate dehydratase large subunit: Desku_1674, Desku_2887.
Links 2-Oxo-6-methylthiohexanoic acid and Dihomomethionine. 2-Oxo-6-methylthiohexanoic acid + L-Amino acid <=> Dihomomethionine + 2-Oxo acid (R08626, EC 2.6.1.-). Catalysed by branched-chain amino acid aminotransferase: Desku_2269, Desku_2894.
2-(4'-Methylthio)butylmalic acid <=> 3-(4'-Methylthio)butylmalic acid (R08628, EC 4.2.1.170). Catalysed by 3-isopropylmalate/(R)-2-methylmalate dehydratase large subunit: Desku_1674, Desku_2887.
2-(5'-Methylthio)pentylmalic acid <=> 3-(5'-Methylthio)pentylmalic acid (R08634, EC 4.2.1.170). Catalysed by 3-isopropylmalate/(R)-2-methylmalate dehydratase large subunit: Desku_1674, Desku_2887.
2-(6'-Methylthio)hexylmalic acid <=> 3-(6'-Methylthio)hexylmalic acid (R08641, EC 4.2.1.170). Catalysed by 3-isopropylmalate/(R)-2-methylmalate dehydratase large subunit: Desku_1674, Desku_2887.
2-(7'-Methylthio)heptylmalic acid <=> 3-(7'-Methylthio)heptylmalic acid (R08645, EC 4.2.1.170). Catalysed by 3-isopropylmalate/(R)-2-methylmalate dehydratase large subunit: Desku_1674, Desku_2887.

The pathway described above: 2-Oxocarboxylic acid metabolism - Desulfofundulus kuznetsovii
KEGG pathway dku01210
Class: Pathway map

Modules complete in this genome:
Valine/isoleucine biosynthesis, pyruvate => valine / 2-oxobutanoate => isoleucine (M00019)
Ornithine biosynthesis, glutamate => ornithine (M00028)
Citrate cycle, second carbon oxidation, 2-oxoglutarate => oxaloacetate (M00011)
Leucine biosynthesis, 2-oxoisovalerate => 2-oxoisocaproate (M00432)
